Pathway: Nitrogen metabolism - Yersinia pseudotuberculosis IP 32953 (serotype 1)
KEGG pathway ypo00910
Organism: Yersinia pseudotuberculosis IP 32953 (serotype 1) (Prokaryotes > Bacteria > Enterobacteria > Yersinia)
The steps and any description are KEGG's general ones. This genome's genes are matched to them by orthology.
Class: Metabolism > Energy metabolism

Dissimilatory nitrate reduction, nitrate => ammonia (module M00530, complete in this genome):
1) Nitrate => Nitrite. Nitrite + Acceptor + H2O <=> Nitrate + Reduced acceptor (R00798, EC 1.7.99.-). Catalysed by nitrate reductase (cytochrome): napA (BZ17_3870); nitrate reductase (cytochrome), electron transfer subunit: BZ17_3871. Alternatively: 2 Ferrocytochrome + Nitrate <=> 2 Ferricytochrome + Nitrite + H2O (R03071, EC 1.9.6.1). Catalysed by nitrate reductase (cytochrome): napA.
2) Nitrite => Ammonia. Ammonia + 3 NAD+ + 2 H2O <=> Nitrite + 3 NADH + 3 H+ (R00787, EC 1.7.1.15). Catalysed by nitrite reductase (NADH) large subunit: nirB (BZ17_2846); nitrite reductase (NADH) small subunit: nirD (BZ17_2845).

Further reactions:
Ammonia => L-Glutamine. ATP + L-Glutamate + Ammonia <=> ADP + Orthophosphate + L-Glutamine (R00253, EC 6.3.1.2). Catalysed by glutamine synthetase: glnA (BZ17_2571).
L-Glutamate <=> Ammonia. L-Glutamate + NADP+ + H2O <=> 2-Oxoglutarate + Ammonia + NADPH + H+ (R00248, EC 1.4.1.13, 1.4.1.4). Catalysed by glutamate dehydrogenase (NADP+): gdhA (BZ17_2772); glutamate synthase (NADPH) large chain: BZ17_3100; glutamate synthase (NADPH) small chain: BZ17_3099.
L-Glutamine => L-Glutamate. 2 L-Glutamate + NADP+ <=> L-Glutamine + 2-Oxoglutarate + NADPH + H+ (R00114, EC 1.4.1.13). Catalysed by glutamate synthase (NADPH) large chain: BZ17_3100; glutamate synthase (NADPH) small chain: BZ17_3099.
CO2 => HCO3-. HCO3- + H+ <=> CO2 + H2O (R10092, EC 4.2.1.1). Catalysed by carbonic anhydrase: can (BZ17_1831), BZ17_3549.
Hydroxylamine => Ammonia. Ammonia + NAD+ + H2O <=> Hydroxylamine + NADH + H+ (R00143, EC 1.7.99.1). Catalysed by hydroxylamine reductase: hcp (BZ17_1133).

Modules complete in this genome:
Dissimilatory nitrate reduction, nitrate => ammonia (M00530)
